Galactose metabolism in Oscillatoria nigro-viridis PCC 7112
Subsystem of Path2Models BMID000000142470, a genome-scale metabolic model of Oscillatoria nigro-viridis PCC 7112. It holds 12 reactions and 10 genes.
The model assigns no subsystems; reactions are grouped by the KEGG pathway of their KEGG reaction, so a group may be only a fragment of its pathway. Arrows are two-way because the pipeline did not curate directions.

- H(+) + alpha-D-glucose 6-phosphate(2-) + ADP <=> ATP + alpha-D-glucose in the intracellular. ATP:alpha-D-glucose 6-phosphotransferase (EC 2.7.1.1, 2.7.1.2), encoded by Osc7112_0928 or Osc7112_1102 or Osc7112_2505.
- H2O + alpha-D-glucose 6-phosphate(2-) <=> phosphate + alpha-D-glucose in the intracellular. alpha-D-Glucose 6-phosphate phosphohydrolase (EC 3.1.3.9), encoded by Osc7112_0928 or Osc7112_1102 or Osc7112_2505.
- H(+) + D-tagatose 1,6-bisphosphate + ADP <=> ATP + D-tagatofuranose 6-phosphate(2-) in the intracellular. ATP:D-tagatose-6-phosphate 1-phosphotransferase (EC 2.7.1.11, 2.7.1.144, 2.7.1.145, 2.7.1.56), encoded by Osc7112_5322.
- 2 H(+) + D-tagatose 1,6-bisphosphate + CDP <=> CTP(3-) + D-tagatofuranose 6-phosphate(2-) in the intracellular. CTP:D-Tagatose 6-phosphate 1-phosphotransferase (EC 2.7.1.11), encoded by Osc7112_5322.
- 2 H(+) + D-tagatose 1,6-bisphosphate + UDP <=> UTP (3-) + D-tagatofuranose 6-phosphate(2-) in the intracellular. UTP:D-Tagatose 6-phosphate 1-phosphotransferase (EC 2.7.1.11), encoded by Osc7112_5322.
- 2 H(+) + D-tagatose 1,6-bisphosphate + IDP <=> ITP(3-) + D-tagatofuranose 6-phosphate(2-) in the intracellular. ITP:D-Tagatose 6-phosphate 1-phosphotransferase (EC 2.7.1.11), encoded by Osc7112_5322.
- H(+) + diphosphate(3-) + UDP-alpha-D-galactose <=> H(+) + UTP (3-) + alpha-D-galactose 1-phosphate(2-) in the intracellular. UTP:alpha-D-galactose-1-phosphate uridylyltransferase (EC 2.7.7.10), encoded by Osc7112_1646 or Osc7112_5291.
- alpha-D-galactose 1-phosphate(2-) + UDP-D-glucose(2-) <=> alpha-D-glucose 1-phosphate(2-) + UDP-alpha-D-galactose in the intracellular. UDP-glucose:alpha-D-galactose-1-phosphate uridylyltransferase (EC 2.7.7.12), encoded by Osc7112_1646 or Osc7112_5291.
- UDP-D-glucose(2-) <=> UDP-alpha-D-galactose in the intracellular. UDP-glucose 4-epimerase (EC 5.1.3.2), encoded by Osc7112_3607.
- H(+) + alpha-D-galactose 1-phosphate(2-) + ADP <=> ATP + D-galactopyranose in the intracellular. ATP:D-galactose 1-phosphotransferase (EC 2.7.1.6), encoded by Osc7112_0277.
- D-tagatose 1,6-bisphosphate <=> D-glyceraldehyde 3-phosphate + glycerone phosphate in the intracellular. D-tagatose 1,6-bisphosphate D-glyceraldehyde-3-phosphate-lyase (glycerone-phosphate-forming) (EC 4.1.2.40), encoded by Osc7112_1232.
- sucrose + H2O <=> beta-D-fructofuranose + D-glucopyranose in the intracellular. sucrose glucohydrolase (EC 3.2.1.10, 3.2.1.20, 3.2.1.26, 3.2.1.48), encoded by Osc7112_2591.